Vitamin B6 metabolism in an organism or community that the file does not name
Subsystem of unknown_taxon_SEED_model (freiburgermsu/CommScores), a genome-scale metabolic model of an organism or community that the file does not name. It holds 13 reactions and 27 genes.
The model file names no subsystems; reactions are grouped by the subsystem or pathway that their identifiers have in BiGG, VMH, KEGG or MetaCyc, so a group may be only a fragment of its pathway.

- 1-deoxy-D-xylulose5-phosphate + 3-Amino-2-oxopropyl phosphate → 2 H2O + Phosphate + H+ + Pyridoxine phosphate in the cytosol. pyridoxine 5'-phosphate synthase (EC 2.6.99.2), encoded by LA_S10_assembly.RAST.CDS.2575 or LA_S10_assembly.RAST.CDS.2575_mRNA.
- O2 + Pyridoxine phosphate → Pyridoxal phosphate + H2O2 in the cytosol. Pyridoxine 5-phosphate:oxygen oxidoreductase (deaminating) (EC 1.4.3.5), encoded by LA_S10_assembly.RAST.CDS.226 or LA_S10_assembly.RAST.CDS.226_mRNA.
- H2O + Pyridoxal phosphate → Phosphate + Pyridoxal in the cytosol. pyridoxal-5'-phosphate phosphohydrolase (EC 3.1.3.74), encoded by (LA_S10_assembly.RAST.CDS.3382 or LA_S10_assembly.RAST.CDS.3382_mRNA or LA_S10_assembly.RAST.CDS.3933 or LA_S10_assembly.RAST.CDS.3933_mRNA) and LA_S10_assembly.RAST.CDS.838 and (LA_S10_assembly.RAST.CDS.1073 or LA_S10_assembly.RAST.CDS.1073_mRNA).
- NADP + Pyridoxol ⇌ NADPH + H+ + Pyridoxal in the cytosol. Pyridoxine:NADP+ 4-oxidoreductase (EC 1.1.1.65), encoded by LA_S10_assembly.RAST.CDS.136 or LA_S10_assembly.RAST.CDS.136_mRNA.
- ATP + Pyridoxal → ADP + Pyridoxal phosphate + H+ in the cytosol. ATP:pyridoxal 5'-phosphotransferase (EC 2.7.1.35), encoded by LA_S10_assembly.RAST.CDS.224 or LA_S10_assembly.RAST.CDS.224_mRNA or LA_S10_assembly.RAST.CDS.2467 or LA_S10_assembly.RAST.CDS.2467_mRNA.
- H2O + NAD + D-Erythrose4-phosphate → NADH + 2 H+ + 4-Phosphoerythronate in the cytosol. D-erythrose 4-phosphate:NAD+ oxidoreductase (EC 1.2.1.72), encoded by LA_S10_assembly.RAST.CDS.2642 or LA_S10_assembly.RAST.CDS.2642_mRNA.
- NAD + 4-Phosphoerythronate ⇌ NADH + H+ + 2-Oxo-3-hydroxy-4-phosphobutanoate in the cytosol. 4-phospho-D-erythronate:NAD+ 2-oxidoreductase (EC 1.1.1.290), encoded by LA_S10_assembly.RAST.CDS.2413 or LA_S10_assembly.RAST.CDS.2413_mRNA.
- 2-Oxoglutarate + 4-(Phosphonooxy)-threonine ⇌ L-Glutamate + 2-Oxo-3-hydroxy-4-phosphobutanoate in the cytosol. O-Phospho-4-hydroxy-L-threonine:2-oxoglutarate aminotransferase (EC 2.6.1.52), encoded by LA_S10_assembly.RAST.CDS.624 or LA_S10_assembly.RAST.CDS.624_mRNA.
- NAD + 4-(Phosphonooxy)-threonine ⇌ NADH + H+ + 2-Amino-3-oxo-4-phosphonooxybutyrate in the cytosol. NAD-dependent threonine 4-phosphate dehydrogenase (EC 1.1.1.262), encoded by LA_S10_assembly.RAST.CDS.1985 or LA_S10_assembly.RAST.CDS.1985_mRNA.
- H2O + 4-(Phosphonooxy)-threonine → Phosphate + 4-Hydroxy-L-threonine in the cytosol. O-Phospho-4-hydroxy-L-threonine phospho-lyase (adding water) (EC 4.2.3.1), encoded by LA_S10_assembly.RAST.CDS.2021 or LA_S10_assembly.RAST.CDS.2021_mRNA.
- ATP + Pyridoxol → ADP + H+ + Pyridoxine phosphate in the cytosol. ATP pyridoxine 5 phosphotransferase (EC 2.7.1.-, 2.7.1.35), encoded by LA_S10_assembly.RAST.CDS.224 or LA_S10_assembly.RAST.CDS.224_mRNA or LA_S10_assembly.RAST.CDS.2467 or LA_S10_assembly.RAST.CDS.2467_mRNA.
- ATP + PM → ADP + H+ + Pyridoxamine phosphate in the cytosol. ATP:pyridoxal 5'-phosphotransferase (EC 2.7.1.35), encoded by LA_S10_assembly.RAST.CDS.224 or LA_S10_assembly.RAST.CDS.224_mRNA or LA_S10_assembly.RAST.CDS.2467 or LA_S10_assembly.RAST.CDS.2467_mRNA.
- H2O + O2 + Pyridoxamine phosphate → NH3 + Pyridoxal phosphate + H2O2 in the cytosol. Pyridoxamine-5'-phosphate:oxygen oxidoreductase (deaminating) (EC 1.4.3.5), encoded by LA_S10_assembly.RAST.CDS.226 or LA_S10_assembly.RAST.CDS.226_mRNA.